# RNA degradation - Aeromonas hydrophila subsp. hydrophila AL09-71
KEGG pathway ahr03018
Organism: Aeromonas hydrophila subsp. hydrophila AL09-71 (Prokaryotes > Bacteria > other Gammaproteobacteria > Aeromonas)
Derived from the reference map by orthology, which does not show that the pathway is active here.
Class: Genetic Information Processing > Folding, sorting and degradation

Genes
- V428_03600: RNA pyrophosphohydrolase [K08311; EC 3.6.1.-]
- V428_12090: ribonuclease [K08300; EC 3.1.26.12]
- V428_00570: RNA helicase [K03732; EC 5.6.2.7]
- eno (V428_04370): enolase [K01689; EC 4.2.1.11]
- V428_18300: polynucleotide phosphorylase/polyadenylase [K00962; EC 2.7.7.8]
- V428_03395: DEAD/DEAH box helicase [K11927; EC 5.6.2.7]
- V428_03970: DEAD/DEAH box helicase [K11927; EC 5.6.2.7]
- V428_11245: ATP-dependent RNA helicase RhlE [K11927; EC 5.6.2.7]
- V428_11515: RNA helicase [K11927; EC 5.6.2.7]
- V428_14925: RNA helicase [K11927; EC 5.6.2.7]
- V428_03755: exoribonuclease R [K12573; EC 3.1.13.1]
- V428_14525: RNA helicase [K05592; EC 5.6.2.7]
- V428_05930: DEAD/DEAH box helicase [K03654; EC 5.6.2.4]
- V428_11065: ATP-dependent DNA helicase RecQ [K03654; EC 5.6.2.4]
- V428_22710: ATP-dependent DNA helicase RecQ [K03654; EC 5.6.2.4]
- rho (V428_00580): transcription termination factor Rho [K03628]
- V428_11365: 6-phosphofructokinase [K00850; EC 2.7.1.11]
- dnaK (V428_16635): molecular chaperone DnaK [K04043]
- groEL (V428_04580): molecular chaperone GroEL [K04077; EC 5.6.1.7]
- V428_04895: RNA-binding protein Hfq [K03666]
- V428_21005: Fe-S cluster assembly protein HesB [K03666]
- V428_15765: polyphosphate kinase [K00937; EC 2.7.4.1]
- V428_05815: polyphosphate kinase [K22468; EC 2.7.4.34]
- V428_09435: polyphosphate kinase [K22468; EC 2.7.4.34]
- pcnB (V428_19460): poly(A) polymerase I [K00970; EC 2.7.7.19]
